Pantothenate and CoA biosynthesis in Gardnerella vaginalis
Subsystem of 2702.337 (emmamglass/bacterialvaginosis_interactions), a genome-scale metabolic model of Gardnerella vaginalis. It holds 9 reactions and 7 genes.
The model file names no subsystems; reactions are grouped by the subsystem or pathway that their identifiers have in BiGG, VMH, KEGG or MetaCyc, so a group may be only a fragment of its pathway.
Identifiers like gvh:HMPREF9231_0081 are KEGG genes, often of other species, which seem to stand in for this genome's matching genes.

- Pantoate + NADP ⇌ 2-Dehydropantoate + NADPH + H+ in the cytosol. (R)-Pantoate:NADP+ 2-oxidoreductase (EC 1.1.1.169), encoded by gvh:HMPREF9231_0081.
- apo-ACP + CoA ⇌ Adenosine 3-5-bisphosphate + ACP in the cytosol. CoA:apo-[acyl-carrier-protein] pantetheinephosphotransferase (EC 2.7.8.-, 2.7.8.7), encoded by gvh:HMPREF9231_0309.
- 2 Pyruvate + H+ → ALCTT + CO2 in the cytosol. Acetolactate Synthase (EC 2.2.1.6), encoded by gvh:HMPREF9231_0674.
- Pantetheine + ATP ⇌ Phosphopantetheine + ADP + H+ in the cytosol. ATP:pantothenate 4'-phosphotransferase (EC 2.7.1.33, 2.7.1.34), encoded by gvh:HMPREF9231_0649.
- Phosphopantetheine + ATP → Dephospho-CoA + PPi in the cytosol. Pantetheine-Phosphate Adenylyltransferase (EC 2.7.7.3), encoded by gvh:HMPREF9231_0402.
- ATP + Dephospho-CoA → ADP + CoA + H+ in the cytosol. Dephospho-Coa Kinase (EC 2.7.1.24), encoded by gvg:HMPREF0421_20978 or gvh:HMPREF9231_0594.
- N-Pantothenoylcysteine + ATP ⇌ (R)-4'-Phosphopantothenoyl-L-cysteine + ADP + H+ in the cytosol. ATP:pantothenate 4'-phosphotransferase (EC 2.7.1.33), encoded by gvh:HMPREF9231_0649.
- H2O + Pantetheine ⇌ PAN + Cysteamine in the cytosol. (R)-pantetheine amidohydrolase (EC 3.5.1.92), no gene assigned.
- PAN + ATP ⇌ 4-phosphopantothenate + ADP + H+ in the cytosol. ATP:pantothenate 4'-phosphotransferase (EC 2.7.1.33), encoded by gvh:HMPREF9231_0649.

Genes: gvh:HMPREF9231_0402, gvh:HMPREF9231_0081, gvg:HMPREF0421_20978, gvh:HMPREF9231_0594, gvh:HMPREF9231_0309, gvh:HMPREF9231_0674, gvh:HMPREF9231_0649